One subsystem of AGORA2 Escherichia coli EC1864, a genome-scale metabolic model of Escherichia coli EC1864, version 2.01: 3 reactions and 2 genes.

reaction | equation | compartment | EC | gene rule | PMID
3-Hydroxy-OPC4-CoA :NAD+ Oxidoreductase | 3-Hydroxy-OPC4-CoA + NAD+ <=> 3-Oxo-OPC4-CoA + H+ + NADH | cytosol | - | ECEC1864_RS10130 or ECEC1864_RS02440 | -
3-Hydroxy-OPC6-CoA:NAD+ Oxidoreductase | 3-Hydroxy-OPC6-CoA + NAD+ <=> 3-Oxo-OPC6-CoA + H+ + NADH | cytosol | - | ECEC1864_RS02440 or ECEC1864_RS10130 | -
3-Hydroxy-OPC8-CoA:NAD+ Oxidoreductase | 3-Hydroxy-OPC8-CoA + NAD+ <=> 3-Oxo-OPC8-CoA + H+ + NADH | cytosol | - | ECEC1864_RS02440 or ECEC1864_RS10130 | -

Subsystem: Fatty acid biosynthesis